Salvage pathways in Saccharomyces cerevisiae S288C
Subsystem of iFF708 (Sophlechim/Modelagem-in-silico-de-plataformas-microbianas-em-escala-gen-mica), a genome-scale metabolic model of Saccharomyces cerevisiae S288C. It holds 66 reactions and 18 genes.

reaction | equation | compartment | EC | gene rule | PMID
ADK2_1: Adenylate kinase 2 | AMP_C10H14N5O7P + ATP_C10H16N5O13P3 ⇌ 2 ADP_C10H15N5O10P2 | mitochondrion | 2.7.4.3 | ADK2 [YER170W] | -
ADK2_2: Adenylate kinase 2 | AMP_C10H14N5O7P + GTP_C10H16N5O14P3 ⇌ ADP_C10H15N5O10P2 + GDP_C10H15N5O11P2 | mitochondrion | 2.7.4.3 | ADK2 [YER170W] | -
ADK2_3: Adenylate kinase 2 | AMP_C10H14N5O7P + ITP_C10H15N4O14P3 ⇌ ADP_C10H15N5O10P2 + IDP_C10H14N4O11P2 | mitochondrion | 2.7.4.3 | ADK2 [YER170W] | -
U25_: 5'-nucleotidase | dTMP_C10H15N2O8P → phosphate_H3O4P + thymidine_C10H14N2O5 | cytosol | 3.1.3.5 | - | -
U22_: Uridine phosphorylase | uridine_C9H12N2O6 + phosphate_H3O4P ⇌ uracil_C4H4N2O2 + D-ribose 1-phosphate_C5H11O8P | cytosol | 2.4.2.3 | - | -
PNP1_7: Purine nucleoside phosphorylase | adenine_C5H5N5 + D-ribose 1-phosphate_C5H11O8P ⇌ adenosine_C10H13N5O4 + phosphate_H3O4P | cytosol | 2.4.2.1 | PNP1 [YLR209C] | -
AAH1_1: Adenosine deaminase | adenosine_C10H13N5O4 → NH3_H3N + inosine_C10H12N4O5 | cytosol | 3.5.4.4 | AAH1 [YNL141W] | -
U20_: Inosine kinase | ATP_C10H16N5O13P3 + inosine_C10H12N4O5 → IMP_C10H13N4O8P + ADP_C10H15N5O10P2 | cytosol | 2.7.1.73 | - | -
RNR3: Ribonucleoside-diphosphate reductase large chain 2 | thioredoxin dithiol_C6H9NO2S2R2 + ADP_C10H15N5O10P2 → thioredoxin disulfide_C6H7NO2S2R2 + dADP_C10H15N5O9P2 | cytosol | 1.17.4.1 | RNR3 [YIL066C] | -
YNK1_7: Nucleoside diphosphate kinase | dADP_C10H15N5O9P2 + ATP_C10H16N5O13P3 ⇌ dATP_C10H16N5O12P3 + ADP_C10H15N5O10P2 | cytosol | 2.7.4.6 | YNK1 [YKL067W] | -
YNK1_4: Nucleoside diphosphate kinase | dUDP_C9H14N2O11P2 + ATP_C10H16N5O13P3 ⇌ ADP_C10H15N5O10P2 + dUTP_C9H15N2O14P3 | cytosol | 2.7.4.6 | YNK1 [YKL067W] | -
YNK1_3: Nucleoside diphosphate kinase | ATP_C10H16N5O13P3 + dGDP_C10H15N5O10P2 ⇌ dGTP_C10H16N5O13P3 + ADP_C10H15N5O10P2 | cytosol | 2.7.4.6 | YNK1 [YKL067W] | -
YNK1_6: Nucleoside diphosphate kinase | dTDP_C10H16N2O11P2 + ATP_C10H16N5O13P3 ⇌ dTTP_C10H17N2O14P3 + ADP_C10H15N5O10P2 | cytosol | 2.7.4.6 | YNK1 [YKL067W] | -
YNK1_5: Nucleoside diphosphate kinase | ATP_C10H16N5O13P3 + dCDP_C9H15N3O10P2 ⇌ dCTP_C9H16N3O13P3 + ADP_C10H15N5O10P2 | cytosol | 2.7.4.6 | YNK1 [YKL067W] | -
YNK1_2: Nucleoside diphosphate kinase | ATP_C10H16N5O13P3 + CDP_C9H15N3O11P2 ⇌ CTP_C9H16N3O14P3 + ADP_C10H15N5O10P2 | cytosol | 2.7.4.6 | YNK1 [YKL067W] | -
YNK1_1: Nucleoside diphosphate kinase | UDP_C9H14N2O12P2 + ATP_C10H16N5O13P3 ⇌ UTP_C9H15N2O15P3 + ADP_C10H15N5O10P2 | cytosol | 2.7.4.6 | YNK1 [YKL067W] | -
YNK1_8: Nucleoside diphosphate kinase | GDP_C10H15N5O11P2 + ATP_C10H16N5O13P3 ⇌ GTP_C10H16N5O14P3 + ADP_C10H15N5O10P2 | cytosol | 2.7.4.6 | YNK1 [YKL067W] | -
YNK1_9: Nucleoside diphosphate kinase | IDP_C10H14N4O11P2 + ATP_C10H16N5O13P3 ⇌ ADP_C10H15N5O10P2 + ITP_C10H15N4O14P3 | cytosol | 2.7.4.6 | YNK1 [YKL067W] | -
ADK1_1: Adenylate kinase cytosolic | AMP_C10H14N5O7P + ATP_C10H16N5O13P3 ⇌ 2 ADP_C10H15N5O10P2 | cytosol | 2.7.4.3 | ADK1 [YDR226W] | -
ADK1_2: Adenylate kinase cytosolic | GTP_C10H16N5O14P3 + AMP_C10H14N5O7P ⇌ GDP_C10H15N5O11P2 + ADP_C10H15N5O10P2 | cytosol | 2.7.4.3 | ADK1 [YDR226W] | -
ADK1_3: Adenylate kinase cytosolic | AMP_C10H14N5O7P + ITP_C10H15N4O14P3 ⇌ IDP_C10H14N4O11P2 + ADP_C10H15N5O10P2 | cytosol | 2.7.4.3 | ADK1 [YDR226W] | -
RNR1_1: Ribonucleoside-diphosphate reductase large chain 1 | thioredoxin dithiol_C6H9NO2S2R2 + ADP_C10H15N5O10P2 → thioredoxin disulfide_C6H7NO2S2R2 + dADP_C10H15N5O9P2 | cytosol | 1.17.4.1 | RNR1 [YER070W] | -
U19_: Adenylate kinase, dAMP kinase | dAMP_C10H14N5O6P + ATP_C10H16N5O13P3 ⇌ dADP_C10H15N5O9P2 + ADP_C10H15N5O10P2 | cytosol | 2.7.4.11 | - | -
URA6_2: Uridylate kinase | UMP_C9H13N2O9P + ATP_C10H16N5O13P3 ⇌ UDP_C9H14N2O12P2 + ADP_C10H15N5O10P2 | cytosol | 2.7.4.- | URA6 [YKL024C] | -
URA6_3: Uridylate kinase | ATP_C10H16N5O13P3 + dUMP_C9H13N2O8P ⇌ dUDP_C9H14N2O11P2 + ADP_C10H15N5O10P2 | cytosol | 2.7.4.- | URA6 [YKL024C] | -
RNR1_4: Ribonucleoside-diphosphate reductase large chain 1 | UDP_C9H14N2O12P2 + thioredoxin dithiol_C6H9NO2S2R2 → thioredoxin disulfide_C6H7NO2S2R2 + dUDP_C9H14N2O11P2 | cytosol | 1.17.4.1 | RNR1 [YER070W] | -
RNR1_2: Ribonucleoside-diphosphate reductase large chain 1 | GDP_C10H15N5O11P2 + thioredoxin dithiol_C6H9NO2S2R2 → thioredoxin disulfide_C6H7NO2S2R2 + dGDP_C10H15N5O10P2 | cytosol | 1.17.4.1 | RNR1 [YER070W] | -
U36_: Ribonucleoside-triphosphate reductase | GTP_C10H16N5O14P3 + thioredoxin dithiol_C6H9NO2S2R2 → thioredoxin disulfide_C6H7NO2S2R2 + dGTP_C10H16N5O13P3 | cytosol | 1.17.4.2 | - | -
U40_: Nucleoside triphosphatase | dGTP_C10H16N5O13P3 → 3 phosphate_H3O4P + deoxyguanosine_C10H13N5O4 | cytosol | 3.6.1.- | - | -
PNP1_5: Purine nucleoside phosphorylase | phosphate_H3O4P + deoxyguanosine_C10H13N5O4 ⇌ 2-deoxyribose 1-phosphate_C5H11O7P + guanine_C5H5N5O | cytosol | 2.4.2.1 | PNP1 [YLR209C] | -
PNP1_3: Purine nucleoside phosphorylase | phosphate_H3O4P + deoxyinosine_C10H12N4O4 ⇌ hypoxanthine_C5H4N4O + 2-deoxyribose 1-phosphate_C5H11O7P | cytosol | 2.4.2.1 | PNP1 [YLR209C] | -
PNP1_4: Purine nucleoside phosphorylase | deoxyadenosine_C10H13N5O3 + phosphate_H3O4P ⇌ adenine_C5H5N5 + 2-deoxyribose 1-phosphate_C5H11O7P | cytosol | 2.4.2.1 | PNP1 [YLR209C] | -
AAH1_3: Adenosine deaminase | adenine_C5H5N5 → hypoxanthine_C5H4N4O + NH3_H3N | cytosol | 3.5.4.4 | AAH1 [YNL141W] | -
HPT1_1: Hypoxanthine-guanine phosphoribosyltransferase | 5-phospho-alpha-D-ribose 1-diphosphate_C5H13O14P3 + hypoxanthine_C5H4N4O → IMP_C10H13N4O8P + diphosphate_H4O7P2 | cytosol | 2.4.2.8 | HPT1 [YDR399W] | -
U32_: 5'-nucleotidase | IMP_C10H13N4O8P → phosphate_H3O4P + inosine_C10H12N4O5 | cytosol | 3.1.3.5 | - | -
PNP1_6: Purine nucleoside phosphorylase | hypoxanthine_C5H4N4O + D-ribose 1-phosphate_C5H11O8P ⇌ phosphate_H3O4P + inosine_C10H12N4O5 | cytosol | 2.4.2.1 | PNP1 [YLR209C] | -
PNP1_8: Purine nucleoside phosphorylase | D-ribose 1-phosphate_C5H11O8P + guanine_C5H5N5O ⇌ phosphate_H3O4P + guanosine_C10H13N5O5 | cytosol | 2.4.2.1 | PNP1 [YLR209C] | -
U21_: Guanosine kinase | ATP_C10H16N5O13P3 + guanosine_C10H13N5O5 → GMP_C10H14N5O8P + ADP_C10H15N5O10P2 | cytosol | 2.7.1.73 | - | -
U31_: 5'-nucleotidase | GMP_C10H14N5O8P → phosphate_H3O4P + guanosine_C10H13N5O5 | cytosol | 3.1.3.5 | - | -
URH1_1: Uridine nucleosidase | guanosine_C10H13N5O5 → D-ribose_C5H10O5 + guanine_C5H5N5O | cytosol | 3.2.2.3 | URH1 [YDR400W] | -
HPT1_2: Hypoxanthine-guanine phosphoribosyltransferase | 5-phospho-alpha-D-ribose 1-diphosphate_C5H13O14P3 + guanine_C5H5N5O → GMP_C10H14N5O8P + diphosphate_H4O7P2 | cytosol | 2.4.2.8 | HPT1 [YDR399W] | -
PNP1_9: Purine nucleoside phosphorylase | xanthine_C5H4N4O2 + D-ribose 1-phosphate_C5H11O8P ⇌ phosphate_H3O4P + xanthosine_C10H12N4O6 | cytosol | 2.4.2.1 | PNP1 [YLR209C] | -
APT2: Adenine phosphoribosyltransferase 2 | 5-phospho-alpha-D-ribose 1-diphosphate_C5H13O14P3 + adenine_C5H5N5 → diphosphate_H4O7P2 + AMP_C10H14N5O7P | cytosol | 2.4.2.7 | APT2 [YDR441C] | -
AMD1_2: AMP deaminase | AMP_C10H14N5O7P → adenine_C5H5N5 + D-ribose 5-phosphate_C5H11O8P | cytosol | 3.5.4.6 | AMD1 [YML035C] | -
APT1: Adenine phosphoribosyltransferase 1 | 5-phospho-alpha-D-ribose 1-diphosphate_C5H13O14P3 + adenine_C5H5N5 → diphosphate_H4O7P2 + AMP_C10H14N5O7P | cytosol | 2.4.2.7 | APT1 [YML022W] | -
YBR284W: Uncharacterized deaminase | AMP_C10H14N5O7P → adenine_C5H5N5 + D-ribose 5-phosphate_C5H11O8P | cytosol | 3.5.4.- | YBR284W | -
YJL070C: Uncharacterized deaminase | AMP_C10H14N5O7P → adenine_C5H5N5 + D-ribose 5-phosphate_C5H11O8P | cytosol | 3.5.4.- | YJL070C | -
U30_: 5'-nucleotidase | AMP_C10H14N5O7P → adenosine_C10H13N5O4 + phosphate_H3O4P | cytosol | 3.1.3.5 | - | -
URH1_2: Uridine nucleosidase | adenosine_C10H13N5O4 → adenine_C5H5N5 + D-ribose_C5H10O5 | cytosol | 3.2.2.3 | URH1 [YDR400W] | -
YJR105WADO1: Adenosine kinase | adenosine_C10H13N5O4 + ATP_C10H16N5O13P3 → AMP_C10H14N5O7P + ADP_C10H15N5O10P2 | cytosol | 2.7.1.20 | ADO1 [YJR105W] | -
U39_: Nucleoside triphosphatase | GTP_C10H16N5O14P3 → 3 phosphate_H3O4P + guanosine_C10H13N5O5 | cytosol | 3.6.1.- | - | -
U38_: Ribonucleoside-triphosphate reductase | thioredoxin dithiol_C6H9NO2S2R2 + UTP_C9H15N2O15P3 → thioredoxin disulfide_C6H7NO2S2R2 + dUTP_C9H15N2O14P3 | cytosol | 1.17.4.2 | - | -
U37_: Ribonucleoside-triphosphate reductase | CTP_C9H16N3O14P3 + thioredoxin dithiol_C6H9NO2S2R2 → thioredoxin disulfide_C6H7NO2S2R2 + dCTP_C9H16N3O13P3 | cytosol | 1.17.4.2 | - | -
DCD1_2: Deoxycytidylate deaminase | dCTP_C9H16N3O13P3 → NH3_H3N + dUTP_C9H15N2O14P3 | cytosol | 3.5.4.12 | DCD1 [YHR144C] | -
U26_: 5'-nucleotidase | dAMP_C10H14N5O6P → deoxyadenosine_C10H13N5O3 + phosphate_H3O4P | cytosol | 3.1.3.5 | - | -
AAH1_2: Adenosine deaminase | deoxyadenosine_C10H13N5O3 → NH3_H3N + deoxyinosine_C10H12N4O4 | cytosol | 3.5.4.4 | AAH1 [YNL141W] | -
U23_: CMP glycosylase | CMP_C9H14N3O8P → D-ribose 5-phosphate_C5H11O8P + cytosine_C4H5N3O | cytosol | 3.2.2.10 | - | -
U24_: 5'-nucleotidase | dUMP_C9H13N2O8P → deoxyuridine_C9H12N2O5 + phosphate_H3O4P | cytosol | 3.1.3.5 | - | -
XPT1: Xanthine phosphoribosyltransferase 1 | 5-phospho-alpha-D-ribose 1-diphosphate_C5H13O14P3 + xanthine_C5H4N4O2 → diphosphate_H4O7P2 + xanthosine 5'-phosphate_C10H13N4O9P | cytosol | 2.4.2.- | XPT1 [YJR133W] | -
U33_: 5'-nucleotidase | xanthosine 5'-phosphate_C10H13N4O9P → phosphate_H3O4P + xanthosine_C10H12N4O6 | cytosol | 3.1.3.5 | - | -
U29_: 5'-nucleotidase | CMP_C9H14N3O8P → phosphate_H3O4P + cytidine_C9H13N3O5 | cytosol | 3.1.3.5 | - | -
U27_: 5'-nucleotidase | dGMP_C10H14N5O7P → phosphate_H3O4P + deoxyguanosine_C10H13N5O4 | cytosol | 3.1.3.5 | - | -
U28_: 5'-nucleotidase | dCMP_C9H14N3O7P → deoxycytidine_C9H13N3O4 + phosphate_H3O4P | cytosol | 3.1.3.5 | - | -
U34_: 5'-nucleotidase | UMP_C9H13N2O9P → uridine_C9H12N2O6 + phosphate_H3O4P | cytosol | 3.1.3.5 | - | -
U35_: Ribonucleoside-triphosphate reductase | thioredoxin dithiol_C6H9NO2S2R2 + ATP_C10H16N5O13P3 → thioredoxin disulfide_C6H7NO2S2R2 + dATP_C10H16N5O12P3 | cytosol | 1.17.4.2 | - | -
RNR1_3: Ribonucleoside-diphosphate reductase large chain 1 | thioredoxin dithiol_C6H9NO2S2R2 + CDP_C9H15N3O11P2 → thioredoxin disulfide_C6H7NO2S2R2 + dCDP_C9H15N3O10P2 | cytosol | 1.17.4.1 | RNR1 [YER070W] | -

Genes: ADK2, RNR3, AAH1, AMD1, YBR284W, URH1, XPT1, HPT1, YNK1, ADO1, YJL070C, PNP1, ADK1, DCD1, RNR1, URA6, APT2, APT1